L-tyrosine biosynthesis I in an organism or community that the file does not name
Subsystem of bin_207 (David-Lee86/min-com-choc), a genome-scale metabolic model of an organism or community that the file does not name. It holds 3 reactions and 6 genes.

reaction | equation | compartment | EC | gene rule | PMID
Chorismate pyruvatemutase | chorismate => prephenate | cytosol | - | bin_207_contig6_468356_468652_- | -
Prephenate:NAD+ oxidoreductase(decarboxylating) | prephenate + NAD+ => 3-(4-hydroxyphenyl)pyruvate + CO2 + NADH | cytosol | - | bin_207_contig10_363871_364752_+ | -
L-Tyrosine:2-oxoglutarate aminotransferase | L-tyrosine + 2-oxoglutarate <=> 3-(4-hydroxyphenyl)pyruvate + L-glutamate | cytosol | - | (bin_207_contig10_18971_20191_+) or (bin_207_contig10_21073_21402_+) or (bin_207_contig10_20285_21139_+) or (bin_207_contig6_695137_696339_-) | -